AGORA2 Salmonella enterica subsp enterica serovar Typhimurium str STm9: Reactions with no subsystem
Organism: Salmonella enterica subsp enterica serovar Typhimurium str STm9
32 reactions and 22 genes.

reaction | equation | compartment | EC | gene rule | PMID
ATPS4pp: ATP synthase (four protons for one ATP), periplasmatic | ADP [cytosol] + 4 H+ [periplasm] + phosphate [cytosol] => ATP [cytosol] + H2O [cytosol] + 3 H+ [cytosol] | several | - | - | -
CYTBDpp: cytochrome oxidase bd (ubiquinol-8: 2 protons), periplasmatic | 2 H+ [cytosol] + 0.5 O2 [cytosol] + Ubiquinol-8 [cytosol] => H2O [cytosol] + 2 H+ [periplasm] + Ubiquinone-8 [cytosol] | several | - | - | -
FDH2pp: formate dehydrogenase (quinone-8: 2 protons), periplasmatic | Formate [cytosol] + 3 H+ [cytosol] + Ubiquinone-8 [cytosol] => CO2 [cytosol] + 2 H+ [periplasm] + Ubiquinol-8 [cytosol] | several | - | - | -
FE2DH: Fe2 NAD oxidoreductase | 2 Fe2+ + H+ + NAD+ <=> 2 Fe3+ + NADH | cytosol | - | B577_RS29315 | -
bio1 | 0.0079397 10-Formyltetrahydrofolate + 0.0079397 2-Demethylmenaquinone 8 + 0.0079397 5-Methyltetrahydrofolate + 0.0079397 acyl carrier protein + 0.0018061 Peptidoglycan polymer (n subunits) + 0.0079397 Adenosylcobalamin + 0.26756 L-alanine + 0.0079397 S-Adenosyl-L-methionine + 0.1934 L-arginine + 0.14833 L-asparagine + 0.14833 L-aspartate + 41.2914 ATP + 0.0079397 calcium(2+) + 0.0079397 Chloride + 0.0085871 cardiolipin (tetraoctadecanoyl, n-C18:0) + 0.0085871 cardiolipin (14-methyl-hexadecanoyl, anteiso-C17) + 0.0085871 cardiolipin (15-methyl-hexadecanoyl, iso-C17) + 0.0079397 CoA + 0.0079397 Co2+ + 0.025039 core oligosaccharide lipid A + 0.026124 CTP + 0.0079397 Cu2+ + 0.056954 L-cysteine + 0.012845 dATP + 0.014028 dCTP + 0.014028 dGTP + DNA replication + 0.02504 dTDP-L-rhamnose + 0.012845 dTTP + 0.0079397 FAD + 0.0079397 Fe2+ + 0.0079397 Fe3+ + 0.261 L-glutamine + 0.261 L-glutamate + 0.40933 Glycine + 0.0079397 Reduced glutathione + 0.042403 GTP + 41.257 H+ + 0.081948 L-histidine + 0.27043 L-isoleucine + 0.0079397 potassium + 0.02504 KDO(2)-lipid IV(A) with laurate + 0.34746 L-leucine + 0.3237 L-lysine + 0.1135 L-methionine + 0.0079397 magnesium + 0.0079397 Mn2+ + 0.0079397 Menaquinone 8 + 0.0079397 NAD+ + 0.0079397 NADP+ + 0.0085871 phosphatidylethanolamine (dioctadecanoyl, n-C18:0) + 0.0085871 Phosphatidylethanolamine (14-methyl-hexadecanoyl, anteiso-C17) + 0.0085871 Phosphatidylethanolamine (15-methyl-hexadecanoyl, iso-C17) + 0.0085871 Phosphatidylglycerol (dioctadecanoyl, n-C18:0) + 0.0085871 Phosphatidylglycerol (14-methyl-hexadecanoyl, anteiso-C17) + 0.0085871 Phosphatidylglycerol (15-methyl-hexadecanoyl, iso-C17) + 0.17619 L-phenylalanine + 0.0079397 Protoheme + 0.16103 L-proline + Protein biosynthesis + 0.0079397 Putrescine + 0.0079397 Pyridoxal 5-phosphate + 0.0079397 Ubiquinone-8 + 0.0079397 Riboflavin + RNA transcription + 0.21675 L-serine + 0.0079397 Siroheme + 0.0079397 sulfate + 0.0079397 Spermidine + 0.0079397 5,6,7,8-Tetrahydrofolate + 0.0079397 Thiamine diphosphate + 0.18684 L-threonine + 0.054496 L-tryptophan + 0.11104 L-tyrosine + 0.0018061 Undecaprenyl diphosphate + 0.028225 UTP + 0.30772 L-valine + 0.0079397 Zinc => 0.0072242 Peptidoglycan polymer (n-1 subunits) + 41.257 ADP + 0.0079397 apoprotein + Produced biomass + 0.0079397 Cobinamide + 0.0079397 5,6-Dimethylbenzimidazole + 45.354 H2O + 41.2491 phosphate + 0.18489 Diphosphate | cytosol | - | - | -
FLVRx: flavin reductase (NAD) | H+ + NADH + Riboflavin => NAD+ + Reduced riboflavin | cytosol | 1.5.1.36, 1.5.1.41 | B577_RS35950 | -
FRDO: frdo | Reduced ferredoxin + NADP+ => Oxidized ferredoxin + H+ + NADPH | cytosol | 1.18.1.2 | B577_RS34455 or WP_000796300.1 | -
HYD1pp: hydrogenase (ubiquinone-8: 2 protons), periplasmatic | Hydrogen [cytosol] + 2 H+ [cytosol] + Ubiquinone-8 [cytosol] => 2 H+ [periplasm] + Ubiquinol-8 [cytosol] | several | - | - | -
NADH5: NADH dehydrogenase (ubiquinone-8 ) | H+ + NADH + Ubiquinone-8 => NAD+ + Ubiquinol-8 | cytosol | 1.6.5.3 | WP_000211053.1 or B577_RS44730 | -
NADH6pp: NADH dehydrogenase (ubiquinone-8 & 3.5 protons), periplasmatic | 4.5 H+ [cytosol] + NADH [cytosol] + Ubiquinone-8 [cytosol] => 3.5 H+ [periplasm] + NAD+ [cytosol] + Ubiquinol-8 [cytosol] | several | - | - | -
NO3R1pp: Nitrate reductase (Ubiquinol-8), periplasmatic | 2 H+ [cytosol] + Nitrate [cytosol] + Ubiquinol-8 [cytosol] => H2O [cytosol] + 2 H+ [periplasm] + Nitrite [cytosol] + Ubiquinone-8 [cytosol] | several | - | - | -
NTRIR5: Cytochrome c nitrite reductase | 6 Ferricytochrome c + 2 H2O + Ammonium <=> 6 Ferrocytochrome C + 8 H+ + Nitrite | cytosol | 1.7.2.2 | B577_RS32185 | -
NO3rPuqpp: Respiratory nitrate reductase, periplasmic (Ubiquinol), periplasmatic | Nitrate [periplasm] + Ubiquinol-8 [cytosol] => H2O [periplasm] + Nitrite [periplasm] + Ubiquinone-8 [cytosol] | several | - | - | -
NO2rPmqpp: Ammonia-forming cytochrome c nitrite reductase, periplasmic (Menaquinol), periplasmatic | 2 H+ [periplasm] + 3 Menaquinol 8 [cytosol] + Nitrite [periplasm] => 2 H2O [periplasm] + 3 Menaquinone 8 [cytosol] + Ammonium [periplasm] | several | - | - | -
HYD2pp: Hydrogenase (menaquinone8: 2 protons), periplasmatic | Hydrogen [cytosol] + 2 H+ [cytosol] + Menaquinone 8 [cytosol] => 2 H+ [periplasm] + Menaquinol 8 [cytosol] | several | - | - | -
CYOmqpp: Cytochrome oxidase, proton pump (Menaquinol), periplasmatic | 4 H+ [cytosol] + Menaquinol 8 [cytosol] + 0.5 O2 [cytosol] => H2O [cytosol] + 4 H+ [periplasm] + Menaquinone 8 [cytosol] | several | - | - | -
NADH10: NADH dehydrogenase (menaquinone-8 & 0 protons) | H+ + Menaquinone 8 + NADH => Menaquinol 8 + NAD+ | cytosol | 1.6.5.3 | WP_000211053.1 or B577_RS44730 | -
CYTBD2pp: cytochrome oxidase bd (menaquinol-8: 2 protons), periplasmatic | 2 H+ [cytosol] + Menaquinol 8 [cytosol] + 0.5 O2 [cytosol] => H2O [cytosol] + 2 H+ [periplasm] + Menaquinone 8 [cytosol] | several | - | - | -
DMSOR1: Dimethyl sulfoxide reductase (Menaquinol 8) | Dimethyl sulfoxide + Menaquinol 8 => Dimethyl sulfide + H2O + Menaquinone 8 | cytosol | 1.8.5.3 | (B577_RS32340 or B577_RS49500 or B577_RS38835) and (B577_RS38825 or B577_RS35000 or B577_RS32330) and (B577_RS38830 or B577_RS32335) | -
DMSORmqpp: Dimethyl sulfoxide reductase (Menaquinol), periplasmatic | Dimethyl sulfoxide [periplasm] + Menaquinol 8 [cytosol] => Dimethyl sulfide [periplasm] + H2O [periplasm] + Menaquinone 8 [cytosol] | several | - | - | -
NO3R2pp: Nitrate reductase (Menaquinol-8), periplasmatic | 2 H+ [cytosol] + Menaquinol 8 [cytosol] + Nitrate [cytosol] => H2O [cytosol] + 2 H+ [periplasm] + Menaquinone 8 [cytosol] + Nitrite [cytosol] | several | - | - | -
NO3rPmqpp: Respiratory nitrate reductase, periplasmic (Menaquinol), periplasmatic | Menaquinol 8 [cytosol] + Nitrate [periplasm] => H2O [periplasm] + Menaquinone 8 [cytosol] + Nitrite [periplasm] | several | - | - | -
NO2rPuqpp: Ammonia-forming cytochrome c nitrite reductase, periplasmic (Ubiquinol), periplasmatic | 2 H+ [periplasm] + Nitrite [periplasm] + 3 Ubiquinol-8 [cytosol] => 2 H2O [periplasm] + Ammonium [periplasm] + 3 Ubiquinone-8 [cytosol] | several | - | - | -
TMAOR1: Trimethylamine N-oxide reductase (menaquinol 8) | H+ + Menaquinol 8 + Trimethylamine N-oxide => H2O + Menaquinone 8 + trimethylamine | cytosol | 1.6.6.9 | (B577_RS32335 or B577_RS38830) and (B577_RS32330 or B577_RS35000 or B577_RS38825) and (B577_RS38835 or B577_RS49500 or B577_RS32340) | -
TMAOR1epp: Trimethylamine N-oxide reductase menaquinol 8 (extracellular) irreversible, periplasmatic | H+ [periplasm] + Menaquinol 8 [cytosol] + Trimethylamine N-oxide [periplasm] => H2O [periplasm] + Menaquinone 8 [cytosol] + trimethylamine [periplasm] | several | - | - | -
TMAOR2epp: Trimethylamine N-oxide reductase demethylmenaquinol 8 (extracellular), periplasmatic | 2-Demethylmenaquinol 8 [cytosol] + H+ [periplasm] + Trimethylamine N-oxide [periplasm] <=> 2-Demethylmenaquinone 8 [cytosol] + H2O [periplasm] + trimethylamine [periplasm] | several | - | - | -
HYD3: Hydrogenase (Demethylmenaquinone-8: 2 protons) | 2-Demethylmenaquinone 8 + Hydrogen => 2-Demethylmenaquinol 8 | cytosol | 1.12.99.6 | (B577_RS27845 or B577_RS49655 or B577_RS40550) and (B577_RS49650 or B577_RS40535 or B577_RS27840) | -
DMSOR2: Dimethyl sulfoxide reductase (Demethylmenaquinol 8) | 2-Demethylmenaquinol 8 + Dimethyl sulfoxide => 2-Demethylmenaquinone 8 + Dimethyl sulfide + H2O | cytosol | 1.8.5.3 | (B577_RS32340 or B577_RS49500 or B577_RS38835) and (B577_RS32335 or B577_RS38830) and (B577_RS35000 or B577_RS32330 or B577_RS38825) | -
NADH9: NADH dehydrogenase (demethylmenaquinone-8 & 0 protons) | 2-Demethylmenaquinone 8 + H+ + NADH => 2-Demethylmenaquinol 8 + NAD+ | cytosol | 1.6.5.3 | WP_000211053.1 or B577_RS44730 | -
DMSORdmqpp: Dimethyl sulfoxide reductase (2-demethylmenaquinone), periplasmatic | 2-Demethylmenaquinol 8 [cytosol] + Dimethyl sulfoxide [periplasm] => 2-Demethylmenaquinone 8 [cytosol] + Dimethyl sulfide [periplasm] + H2O [periplasm] | several | - | - | -
TMAOR2: Trimethylamine N-oxide reductase (demethylmenaquinol 8) | 2-Demethylmenaquinol 8 + H+ + Trimethylamine N-oxide => 2-Demethylmenaquinone 8 + H2O + trimethylamine | cytosol | 1.6.6.9 | (B577_RS38835 or B577_RS32340 or B577_RS49500) and (B577_RS32335 or B577_RS38830) and (B577_RS32330 or B577_RS35000 or B577_RS38825) | -
SNG3PQOR: sn-glycerol 3-phosphate:quinone oxidoreductase | Glycerol 3-phosphate + Chinone <=> Dihydroxyacetone phosphate + Hydroquinone | cytosol | - | WP_000448179.1 | -

Genes: B577_RS32340, B577_RS49500, B577_RS38835, B577_RS38825, B577_RS35000, B577_RS32330, B577_RS38830, B577_RS32335, B577_RS29315, B577_RS35950, B577_RS34455, WP_000796300.1, B577_RS27845, B577_RS49655, B577_RS40550, B577_RS49650, B577_RS40535, B577_RS27840, WP_000211053.1, B577_RS44730, B577_RS32185, WP_000448179.1